Path2Models BMID000000142352: Novobiocin biosynthesis
Organism: Pseudomonas sp. UW4
1 reaction and 6 genes.
The model assigns no subsystems; reactions are grouped by the KEGG pathway of their KEGG reaction, so a group may be only a fragment of its pathway. Arrows are two-way because the pipeline did not curate directions.

- 2-oxoglutarate + L-tyrosine zwitterion ⇌ 3-(4-hydroxyphenyl)pyruvate + L-glutamate in the intracellular. L-tyrosine:2-oxoglutarate aminotransferase (EC 2.6.1.1, 2.6.1.5, 2.6.1.57, 2.6.1.9), encoded by PputUW4_03334 or PputUW4_00792 or PputUW4_01361 or PputUW4_01810 or PputUW4_03469 or PputUW4_03915. KEGG R00734.